Pathway: Pentose phosphate pathway - Escherichia coli O78:H11:K80 H10407 (ETEC)
KEGG pathway elh00030
Organism: Escherichia coli O78:H11:K80 H10407 (ETEC) (Prokaryotes > Bacteria > Enterobacteria > Escherichia)
Projected from a reference pathway through KEGG orthologs, so not all of it need apply to this organism.
Class: Metabolism > Carbohydrate metabolism

## Pentose phosphate pathway (Pentose phosphate cycle) (module M00004, complete in this genome)
1. beta-D-Glucose 6-phosphate => D-Glucono-1,5-lactone 6-phosphate. beta-D-Glucose 6-phosphate + NADP+ <=> D-Glucono-1,5-lactone 6-phosphate + NADPH + H+ (R02736, EC 1.1.1.363, 1.1.1.49). Catalysed by glucose-6-phosphate 1-dehydrogenase: ETEC_1885. Alternatively: beta-D-Glucose 6-phosphate + NAD+ <=> D-Glucono-1,5-lactone 6-phosphate + NADH + H+ (R10907, EC 1.1.1.363). Catalysed by glucose-6-phosphate 1-dehydrogenase: ETEC_1885.
2. D-Glucono-1,5-lactone 6-phosphate => 6-Phospho-D-gluconate. D-Glucono-1,5-lactone 6-phosphate + H2O <=> 6-Phospho-D-gluconate (R02035, EC 3.1.1.31). Catalysed by 6-phosphogluconolactonase: ETEC_0771.
3. 6-Phospho-D-gluconate => D-Ribulose 5-phosphate. 6-Phospho-D-gluconate + NADP+ <=> D-Ribulose 5-phosphate + CO2 + NADPH + H+ (R01528, EC 1.1.1.44). Catalysed by 6-phosphogluconate dehydrogenase: ETEC_2173. Alternatively: 6-Phospho-D-gluconate + NAD+ <=> D-Ribulose 5-phosphate + CO2 + NADH + H+ (R10221, EC 1.1.1.343). Catalysed by 6-phosphogluconate dehydrogenase: ETEC_2173.
4. D-Ribulose 5-phosphate <=> D-Xylulose 5-phosphate (R01529, EC 5.1.3.1). Catalysed by ribulose-phosphate 3-epimerase: ETEC_3636.
5. From the product of step 3: D-Ribulose 5-phosphate <=> D-Ribose 5-phosphate. D-Ribose 5-phosphate <=> D-Ribulose 5-phosphate (R01056, EC 5.3.1.6). Catalysed by ribose 5-phosphate isomerase A: ETEC_3106; ribose 5-phosphate isomerase B: ETEC_4400.
6. D-Ribose 5-phosphate + D-Xylulose 5-phosphate <=> Sedoheptulose 7-phosphate + D-Glyceraldehyde 3-phosphate. Sedoheptulose 7-phosphate + D-Glyceraldehyde 3-phosphate <=> D-Ribose 5-phosphate + D-Xylulose 5-phosphate (R01641, EC 2.2.1.1). Catalysed by transketolase: ETEC_2569, ETEC_3127.
7. Sedoheptulose 7-phosphate + D-Glyceraldehyde 3-phosphate <=> D-Erythrose 4-phosphate + D-Fructose 6-phosphate (R08575, EC 2.2.1.2). Catalysed by transaldolase: ETEC_0008, ETEC_2568.
8. D-Erythrose 4-phosphate + D-Xylulose 5-phosphate <=> D-Fructose 6-phosphate + D-Glyceraldehyde 3-phosphate. D-Fructose 6-phosphate + D-Glyceraldehyde 3-phosphate <=> D-Erythrose 4-phosphate + D-Xylulose 5-phosphate (R01067, EC 2.2.1.1). Catalysed by transketolase: ETEC_2569, ETEC_3127.
9. D-Fructose 6-phosphate <=> alpha-D-Glucose 6-phosphate. alpha-D-Glucose 6-phosphate <=> D-Fructose 6-phosphate (R13199, EC 5.3.1.9). Catalysed by glucose-6-phosphate isomerase: ETEC_4280.
10. alpha-D-Glucose 6-phosphate <=> beta-D-Glucose 6-phosphate (R02739, EC 5.3.1.9). Catalysed by glucose-6-phosphate isomerase: ETEC_4280.

## Entner-Doudoroff pathway, glucose-6P => glyceraldehyde-3P + pyruvate (module M00008, complete in this genome)
1. beta-D-Glucose 6-phosphate => D-Glucono-1,5-lactone 6-phosphate. Reaction R02736 (ETEC_1885), as in step 1 of module M00004.
2. D-Glucono-1,5-lactone 6-phosphate => 6-Phospho-D-gluconate. Reaction R02035 (ETEC_0771), as in step 2 of module M00004.
3. 6-Phospho-D-gluconate => 2-Dehydro-3-deoxy-6-phospho-D-gluconate. 6-Phospho-D-gluconate <=> 2-Dehydro-3-deoxy-6-phospho-D-gluconate + H2O (R02036, EC 4.2.1.12). Catalysed by phosphogluconate dehydratase: ETEC_1884.
4. 2-Dehydro-3-deoxy-6-phospho-D-gluconate <=> D-Glyceraldehyde 3-phosphate + Pyruvate (R05605, EC 4.1.2.14). Catalysed by 2-dehydro-3-deoxyphosphogluconate aldolase / (4S)-4-hydroxy-2-oxoglutarate aldolase: ETEC_1883.

## Formaldehyde assimilation, ribulose monophosphate pathway (module M00345, partly present)
1. D-Ribulose 5-phosphate + Formaldehyde <=> D-arabino-Hex-3-ulose 6-phosphate. Reaction R05338. No gene is listed for this step.
2. D-arabino-Hex-3-ulose 6-phosphate <=> D-Fructose 6-phosphate. Reaction R05339. No gene is listed for this step.
3. D-Fructose 6-phosphate => D-Fructose 1,6-bisphosphate. ATP + D-Fructose 6-phosphate <=> ADP + D-Fructose 1,6-bisphosphate (R00756, EC 2.7.1.11). Catalysed by 6-phosphofructokinase 1: ETEC_4185; 6-phosphofructokinase 2: ETEC_1755.
4. D-Fructose 1,6-bisphosphate <=> D-Glyceraldehyde 3-phosphate. D-Fructose 1,6-bisphosphate <=> Glycerone phosphate + D-Glyceraldehyde 3-phosphate (R01068, EC 4.1.2.13). Catalysed by fructose-bisphosphate aldolase, class II: ETEC_3117; fructose-bisphosphate aldolase, class I: ETEC_2236.

## Further reactions
* D-Ribose 5-phosphate <=> 5-Phospho-alpha-D-ribose 1-diphosphate. ATP + D-Ribose 5-phosphate <=> AMP + 5-Phospho-alpha-D-ribose 1-diphosphate (R01049, EC 2.7.6.1). Catalysed by ribose-phosphate pyrophosphokinase: ETEC_1311.
* 2-Dehydro-3-deoxy-D-gluconate => 2-Dehydro-3-deoxy-6-phospho-D-gluconate. ATP + 2-Dehydro-3-deoxy-D-gluconate <=> ADP + 2-Dehydro-3-deoxy-6-phospho-D-gluconate (R01541, EC 2.7.1.45). Catalysed by 2-dehydro-3-deoxygluconokinase: ETEC_3772.
* D-Fructose 1,6-bisphosphate => D-Fructose 6-phosphate. D-Fructose 1,6-bisphosphate + H2O <=> D-Fructose 6-phosphate + Orthophosphate (R00762, EC 3.1.3.11). Catalysed by fructose-1,6-bisphosphatase II: ETEC_3123, ETEC_4194; fructose-1,6-bisphosphatase I: ETEC_4580.
* alpha-D-Glucose 6-phosphate <=> beta-D-Fructose 6-phosphate (R02740, EC 5.3.1.9). Catalysed by glucose-6-phosphate isomerase: ETEC_4280.
* D-Gluconic acid => 6-Phospho-D-gluconate. ATP + D-Gluconic acid <=> ADP + 6-Phospho-D-gluconate (R01737, EC 2.7.1.12). Catalysed by gluconokinase: ETEC_3685.
* D-Gluconic acid <=> 2-Keto-D-gluconic acid. D-Gluconic acid + NADP+ <=> 2-Keto-D-gluconic acid + NADPH + H+ (R01739, EC 1.1.1.215). Catalysed by glyoxylate/hydroxypyruvate/2-ketogluconate reductase: ETEC_3797.
* D-Ribose <=> D-Ribose 5-phosphate. ATP + D-Ribose <=> ADP + D-Ribose 5-phosphate (R01051, EC 2.7.1.15). Catalysed by ribokinase: ETEC_3197, ETEC_4043.
* alpha-D-Ribose 1-phosphate <=> D-Ribose 5-phosphate (R01057, EC 5.4.2.2, 5.4.2.7). Catalysed by phosphoglucomutase: ETEC_0705; phosphopentomutase: ETEC_3630, ETEC_4739.
* 2-Deoxy-D-ribose 1-phosphate <=> 2-Deoxy-D-ribose 5-phosphate (R02749, EC 5.4.2.7). Catalysed by phosphopentomutase: ETEC_3630, ETEC_4739.
* 2-Deoxy-D-ribose 5-phosphate <=> D-Glyceraldehyde 3-phosphate. 2-Deoxy-D-ribose 5-phosphate <=> D-Glyceraldehyde 3-phosphate + Acetaldehyde (R01066, EC 4.1.2.4). Catalysed by deoxyribose-phosphate aldolase: ETEC_4737.
* Deoxyribose <=> 2-Deoxy-D-ribose 5-phosphate. 2-Deoxy-D-ribose 5-phosphate + ADP <=> Deoxyribose + ATP (R02750, EC 2.7.1.15, 2.7.1.229). Catalysed by ribokinase: ETEC_3197, ETEC_4043.
* D-Glucose => D-Glucono-1,5-lactone. D-Glucose + Ubiquinone <=> D-Glucono-1,5-lactone + Ubiquinol (R06620, EC 1.1.5.2). Catalysed by quinoprotein glucose dehydrogenase: ETEC_0120.
* D-Ribose 1,5-bisphosphate => 5-Phospho-alpha-D-ribose 1-diphosphate. D-Ribose 1,5-bisphosphate + ATP <=> 5-Phospho-alpha-D-ribose 1-diphosphate + ADP (R06836, EC 2.7.4.23). Catalysed by ribose 1,5-bisphosphokinase: ETEC_4403.

## Modules complete in this genome
* Glucuronate degradation, glucuronate => pyruvate + glyceraldehyde-3P (M00061)
* Pentose phosphate pathway (Pentose phosphate cycle) (M00004)
* PRPP biosynthesis, ribose-5P => PRPP (M00005)
* Pentose phosphate pathway, oxidative phase, glucose-6P => ribulose-5P (M00006)
* Pentose phosphate pathway, non-oxidative phase, fructose-6P => ribose-5P (M00007)
* Entner-Doudoroff pathway, glucose-6P => glyceraldehyde-3P + pyruvate (M00008)
* Galacturonate degradation, bacteria, galacturonate => pyruvate + glyceraldehyde-3P (M00631)
